One subsystem of acMicro-4 (celawson87/reverseEcology), a genome-scale metabolic model of an organism or community that the file does not name: 8 reactions and 8 genes.
The model file names no subsystems; reactions are grouped by the subsystem or pathway that their identifiers have in BiGG, VMH, KEGG or MetaCyc, so a group may be only a fragment of its pathway.

1. ATP:D-ribose 5-phosphotransferase, EC 2.7.1.15
   ATP + D-Ribose <=> ADP + ribose-5-phosphate  (cytosol)
   Genes: acMicro-4_CDS_2000 or acMicro-4_CDS_1129

2. Sedoheptulose-7-phosphate:D-glyceraldehyde-3-phosphate, EC 2.2.1.1
   Glyceraldehyde3-phosphate + Sedoheptulose7-phosphate <=> ribose-5-phosphate + D-Xylulose5-phosphate  (cytosol)
   Genes: acMicro-4_CDS_1442

3. ATP:D-ribose-5-phosphate pyrophosphotransferase, EC 2.7.6.1
   ATP + ribose-5-phosphate <=> AMP + PRPP  (cytosol)
   Genes: acMicro-4_CDS_1653

4. D-Ribose-5-phosphate ketol-isomerase, EC 5.3.1.6
   ribose-5-phosphate <=> D-Ribulose5-phosphate  (cytosol)
   Genes: acMicro-4_CDS_1214

5. D-Ribulose-5-phosphate 3-epimerase, EC 5.1.3.1
   D-Ribulose5-phosphate <=> D-Xylulose5-phosphate  (cytosol)
   Genes: acMicro-4_CDS_1476

6. Deoxyribokinase, EC 2.7.1.15
   ADP + deoxyribose-5-phosphate <=> ATP + Thyminose  (cytosol)
   Genes: acMicro-4_CDS_2000 or acMicro-4_CDS_1129

7. 2-Deoxy-D-ribose-5-phosphate acetaldehyde-lyase, EC 4.1.2.4
   deoxyribose-5-phosphate <=> Acetaldehyde + Glyceraldehyde3-phosphate  (cytosol)
   Genes: acMicro-4_CDS_1272

8. Sedoheptulose-7-phosphate:D-glyceraldehyde-3-phosphate, EC 2.2.1.2
   Glyceraldehyde3-phosphate + Sedoheptulose7-phosphate <=> D-fructose-6-phosphate + D-Erythrose4-phosphate  (cytosol)
   Genes: acMicro-4_CDS_1443

Genes: acMicro-4_CDS_1442, acMicro-4_CDS_1443, acMicro-4_CDS_1476, acMicro-4_CDS_2000, acMicro-4_CDS_1129, acMicro-4_CDS_1653, acMicro-4_CDS_1214, acMicro-4_CDS_1272

Subsystem: Pentose phosphate pathway